A KEGG organism pathway
Organism: Picosynechococcus sp. PCC 7003 (Prokaryotes > Bacteria > Cyanobacteriota > Picosynechococcus)
Derived from the reference map by orthology, which does not show that the pathway is active here.

Reaction sequence 1 (genes listed for only part of it)
1. Glycine => L-Serine. 5,10-Methylenetetrahydrofolate + Glycine + H2O <=> Tetrahydrofolate + L-Serine (R00945, EC 2.1.2.1). Catalysed by glycine hydroxymethyltransferase: glyA (AWQ21_12380).
2. L-Serine => Hydroxypyruvate. L-Serine + Glyoxylate <=> Hydroxypyruvate + Glycine (R00588, EC 2.6.1.45). Catalysed by alanine-glyoxylate transaminase / serine-glyoxylate transaminase / serine-pyruvate transaminase: AWQ21_00900.
3. Hydroxypyruvate => D-Glycerate. Reaction R01388. No gene is listed for this step.
4. D-Glycerate => 2-Phospho-D-glycerate. Reaction R08572. No gene is listed for this step.
5. 2-Phospho-D-glycerate <=> Phosphoenolpyruvate. 2-Phospho-D-glycerate <=> Phosphoenolpyruvate + H2O (R00658, EC 4.2.1.11). Catalysed by enolase 1/2/3: AWQ21_00360.
6. Phosphoenolpyruvate => Oxaloacetate. Orthophosphate + Oxaloacetate <=> H2O + Phosphoenolpyruvate + CO2 (R00345, EC 4.1.1.31). Catalysed by phosphoenolpyruvate carboxylase: AWQ21_07175.
7. Oxaloacetate => (S)-Malate. (S)-Malate + NAD+ <=> Oxaloacetate + NADH + H+ (R00342, EC 1.1.1.37). Catalysed by malate dehydrogenase: AWQ21_10670.
8. (S)-Malate => L-Malyl-CoA. Reaction R01256. No gene is listed for this step.
9. L-Malyl-CoA => Glyoxylate. Reaction R00473. No gene is listed for this step.
10. Glyoxylate => Glycine. Reaction R00588 (AWQ21_00900), as in step 2 of reaction sequence 1.

Reaction sequence 2 (genes listed for only part of it)
1. Formaldehyde => Glycerone. Reaction R01440. No gene is listed for this step.
2. Glycerone => Glycerone phosphate. Reaction R01011. No gene is listed for this step.
3. Glycerone phosphate <=> D-Fructose 1,6-bisphosphate. D-Fructose 1,6-bisphosphate <=> Glycerone phosphate + D-Glyceraldehyde 3-phosphate (R01068, EC 4.1.2.13). Catalysed by fructose-bisphosphate aldolase, class II: AWQ21_06860.
4. D-Fructose 1,6-bisphosphate => D-Fructose 6-phosphate. D-Fructose 1,6-bisphosphate + H2O <=> D-Fructose 6-phosphate + Orthophosphate (R00762, EC 3.1.3.11). Catalysed by fructose-1,6-bisphosphatase I: AWQ21_01685; fructose-1,6-bisphosphatase II / sedoheptulose-1,7-bisphosphatase: AWQ21_06170.

Further reactions
  Coenzyme M 7-mercaptoheptanoylthreonine-phosphate heterodisulfide => Coenzyme B + Coenzyme M. Coenzyme B + Coenzyme M + 2 Oxidized ferredoxin <=> Coenzyme M 7-mercaptoheptanoylthreonine-phosphate heterodisulfide + 2 Reduced ferredoxin + 2 H+ (R11931, EC 1.8.7.3). Catalysed by heterodisulfide reductase subunit B2: AWQ21_15445; heterodisulfide reductase subunit C2: AWQ21_15440.
  Coenzyme M 7-mercaptoheptanoylthreonine-phosphate heterodisulfide => Coenzyme B + Coenzyme M. Coenzyme B + Coenzyme M + 2 Coenzyme F420 + 2 Reduced ferredoxin + 2 H+ <=> Coenzyme M 7-mercaptoheptanoylthreonine-phosphate heterodisulfide + 2 Reduced coenzyme F420 + 2 Oxidized ferredoxin (R11928, EC 1.8.98.4). Catalysed by heterodisulfide reductase subunit B2: AWQ21_15445; heterodisulfide reductase subunit C2: AWQ21_15440.
  Coenzyme M 7-mercaptoheptanoylthreonine-phosphate heterodisulfide => Coenzyme B + Coenzyme M. Coenzyme B + Coenzyme M + 2 Reduced ferredoxin + 2 H+ <=> Coenzyme M 7-mercaptoheptanoylthreonine-phosphate heterodisulfide + 2 Oxidized ferredoxin + 2 Hydrogen (R11943, EC 1.8.98.5). Catalysed by heterodisulfide reductase subunit B2: AWQ21_15445; heterodisulfide reductase subunit C2: AWQ21_15440.
  Coenzyme M 7-mercaptoheptanoylthreonine-phosphate heterodisulfide => Coenzyme B + Coenzyme M. Coenzyme B + Coenzyme M + 2 Reduced ferredoxin + 2 CO2 + 2 H+ <=> Coenzyme M 7-mercaptoheptanoylthreonine-phosphate heterodisulfide + 2 Oxidized ferredoxin + 2 Formate (R11944, EC 1.8.98.6). Catalysed by heterodisulfide reductase subunit B2: AWQ21_15445; heterodisulfide reductase subunit C2: AWQ21_15440.
  Acetate <=> Acetyl-CoA. ATP + Acetate + CoA <=> AMP + Diphosphate + Acetyl-CoA (R00235, EC 6.2.1.1). Catalysed by acetyl-CoA synthetase: AWQ21_09270.
  5-Amino-6-(1-D-ribitylamino)uracil => 5-Amino-5-(4-hydroxybenzyl)-6-(D-ribitylimino)-5,6-dihydrouracil. 5-Amino-6-(1-D-ribitylamino)uracil + L-Tyrosine + S-Adenosyl-L-methionine <=> 5-Amino-5-(4-hydroxybenzyl)-6-(D-ribitylimino)-5,6-dihydrouracil + Iminoglycine + L-Methionine + 5'-Deoxyadenosine (R12161, EC 2.5.1.147). Catalysed by 5-amino-6-(D-ribitylamino)uracil---L-tyrosine 4-hydroxyphenyl transferase: AWQ21_08970.
  5-Amino-5-(4-hydroxybenzyl)-6-(D-ribitylimino)-5,6-dihydrouracil => 7,8-Didemethyl-8-hydroxy-5-deazariboflavin. 5-Amino-5-(4-hydroxybenzyl)-6-(D-ribitylimino)-5,6-dihydrouracil + S-Adenosyl-L-methionine <=> 7,8-Didemethyl-8-hydroxy-5-deazariboflavin + Ammonia + L-Methionine + 5'-Deoxyadenosine (R12162, EC 4.3.1.32). Catalysed by 7,8-didemethyl-8-hydroxy-5-deazariboflavin synthase: AWQ21_07190.
  (2R)-O-Phospho-3-sulfolactate => (2R)-3-Sulfolactate. (2R)-O-Phospho-3-sulfolactate + H2O <=> (2R)-3-Sulfolactate + Orthophosphate (R05789, EC 3.1.3.71). Catalysed by 2-phosphosulfolactate phosphatase: AWQ21_09285.
  (2R)-3-Sulfolactate => 3-Sulfopyruvate. (2R)-3-Sulfolactate + NAD+ <=> 3-Sulfopyruvate + NADH + H+ (R07136, EC 1.1.1.37). Catalysed by malate dehydrogenase: AWQ21_10670.
  D-Fructose 6-phosphate => D-Fructose 1,6-bisphosphate. ATP + D-Fructose 6-phosphate <=> ADP + D-Fructose 1,6-bisphosphate (R00756, EC 2.7.1.11). Catalysed by ATP-dependent phosphofructokinase / diphosphate-dependent phosphofructokinase: AWQ21_00820.
  3-Phospho-D-glycerate => 3-Phosphonooxypyruvate. 3-Phospho-D-glycerate + NAD+ <=> 3-Phosphonooxypyruvate + NADH + H+ (R01513, EC 1.1.1.95). Catalysed by D-3-phosphoglycerate dehydrogenase / 2-oxoglutarate reductase: AWQ21_06435.
  L-Serine => 5,10-Methylenetetrahydromethanopterin. L-Serine + 5,6,7,8-Tetrahydromethanopterin <=> 5,10-Methylenetetrahydromethanopterin + Glycine + H2O (R09099, EC 2.1.2.1). Catalysed by glycine hydroxymethyltransferase: glyA.
  2-Phospho-D-glycerate <=> 3-Phospho-D-glycerate (R01518, EC 5.4.2.12). Catalysed by 2,3-bisphosphoglycerate-independent phosphoglycerate mutase: AWQ21_11295.
  Pyruvate => Phosphoenolpyruvate. ATP + Pyruvate + H2O <=> AMP + Phosphoenolpyruvate + Orthophosphate (R00199, EC 2.7.9.2). Catalysed by pyruvate, water dikinase: AWQ21_01255, AWQ21_01495.
  S-(Hydroxymethyl)glutathione => S-Formylglutathione. S-(Hydroxymethyl)glutathione + NAD+ <=> S-Formylglutathione + NADH + H+ (R06983, EC 1.1.1.284). Catalysed by S-(hydroxymethyl)glutathione dehydrogenase / alcohol dehydrogenase: AWQ21_05305.
  S-Formylglutathione => Formate. S-Formylglutathione + H2O <=> Formate + Glutathione (R00527, EC 3.1.2.12). Catalysed by S-formylglutathione hydrolase: AWQ21_05300.

The pathway described above: Methane metabolism - Picosynechococcus sp. PCC 7003
KEGG pathway syl00680
Class: Metabolism > Energy metabolism
